Model Exported from COBRA Toolbox (hongzhonglu/yeast_GEM_multi_omics_analysis): Folate biosynthesis
Organism: Saccharomyces cerevisiae S288C
9 reactions and 7 genes.

- chorismate + L-glutamine → 4-amino-4-deoxychorismate + L-glutamate in the cytoplasm. 4-amino-4-deoxychorismate synthase, encoded by ABZ1 [YNR033W].
- 4-amino-4-deoxychorismate → 4-aminobenzoate + H+ + pyruvate in the cytoplasm. 4-aminobenzoate synthase, encoded by ABZ2 [YMR289W].
- 7,8-dihydropteroate + ATP + L-glutamate → ADP + dihydrofolic acid + H+ + phosphate in the cytoplasm. dihydrofolate synthase, encoded by FOL3 [YMR113W]. MetaNetX ID curated (PR #220)
- dihydrofolic acid + H+ + NADPH → NADP(+) + THF in the cytoplasm. dihydrofolate reductase, encoded by DFR1 [YOR236W].
- 7,8-dihydroneopterin → 2-amino-6-(hydroxymethyl)-7,8-dihydropteridin-4-ol + glycolaldehyde in the cytoplasm. dihydroneopterin aldolase, encoded by FOL1 [YNL256W].
- 2-amino-6-(hydroxymethyl)-7,8-dihydropteridin-4-ol + 4-aminobenzoate → 7,8-dihydropteroate + H2O in the cytoplasm. dihydropteroate synthase, encoded by FOL1 [YNL256W]. MetaNetX ID curated (PR #220)
- GTP + H2O → 7,8-dihydroneopterin 3'-triphosphate + formate + H+ in the cytoplasm. GTP cyclohydrolase I, encoded by FOL2 [YGR267C].
- 7,8-dihydroneopterin 3'-triphosphate + H2O → 7,8-dihydroneopterin 3'-phosphate + diphosphate + H+ in the cytoplasm. dihydroneopterin triphosphate pyrophosphatase, no gene assigned.
- 7,8-dihydroneopterin 3'-phosphate + H2O → 7,8-dihydroneopterin + phosphate in the cytoplasm. dihydroneopterin monophosphate dephosphorylase, encoded by GET3 [YDL100C]. MetaNetX ID curated (PR #220)

Genes: ABZ1, ABZ2, DFR1, FOL3, FOL1, GET3, FOL2